AGORA2 Staphylococcus aureus subsp aureus CIG149: Beta-alanine metabolism
Organism: Staphylococcus aureus subsp aureus CIG149
4 reactions and 3 genes.

1. Aminobutyraldehyde Dehydrogenase, EC 1.2.1.-, 1.2.1.19, 1.2.1.3
   4-Aminobutanal + H2O + NAD+ => 4-Aminobutanoate + 2 H+ + NADH  (cytosol)
   Genes: DH47_RS17545 or DH47_RS18035

2. 4-Aminobutyraldehyde:nad[c]+ oxidoreductase, EC 1.2.1.3
   4-Aminobutanal + H2O + NADP+ <=> 4-Aminobutanoate + 2 H+ + NADPH  (cytosol)
   Genes: DH47_RS17545 or DH47_RS18035

3. Aspartate 1-Decarboxylase, EC 4.1.1.11, 4.1.1.15
   L-aspartate + H+ => beta-alanine + CO2  (cytosol)
   Genes: 931453.3.424.peg

4. Beta-Aminopropion Aldehyde:NAD+ Oxidoreductase
   beta-Aminopropion aldehyde + H2O + NAD+ => beta-alanine + 2 H+ + NADH  (cytosol)
   Genes: DH47_RS18035 or DH47_RS17545

Genes: DH47_RS17545, DH47_RS18035, 931453.3.424.peg